# Metabolic pathways - Antechinus flavipes (yellow-footed antechinus) (part 6 of 12)
KEGG pathway afz01100
Organism: Antechinus flavipes (yellow-footed antechinus) (Eukaryotes > Animals > Mammals > other Metatheria)
Genes are placed on KEGG's reference pathway by orthology. The organism may not use every step.

## beta-Oxidation, peroxisome, VLCFA (module M00861, partly present)
7. (3R,6Z,9Z,12Z,15Z,18Z)-3-Hydroxytetracosapentaenoyl-CoA => (6Z,9Z,12Z,15Z,18Z)-3-Oxotetracosapentaenoyl-CoA. Reaction R07952. No gene is listed for this step.
8. (6Z,9Z,12Z,15Z,18Z)-3-Oxotetracosapentaenoyl-CoA => (4Z,7Z,10Z,13Z,16Z)-Docosapentaenoyl-CoA. (4Z,7Z,10Z,13Z,16Z)-Docosapentaenoyl-CoA + Acetyl-CoA <=> CoA + (6Z,9Z,12Z,15Z,18Z)-3-Oxotetracosapentaenoyl-CoA (R07953, EC 2.3.1.16, 2.3.1.176). Catalysed by acetyl-CoA acyltransferase 1: ACAA1; sterol carrier protein 2: SCP2.

## Lipoic acid biosynthesis, plants and bacteria, octanoyl-ACP => dihydrolipoyl-E2/H (module M00881, partly present)
1. Octanoyl-[acp] <=> [Lipoyl-carrier protein E2]-N6-octanoyl-L-lysine. Octanoyl-[acp] + Lipoyl-carrier protein E2 <=> [Lipoyl-carrier protein E2]-N6-octanoyl-L-lysine + Acyl-carrier protein (R12427, EC 2.3.1.181). Catalysed by lipoyltransferase 1: LIPT1.
2. [Lipoyl-carrier protein E2]-N6-octanoyl-L-lysine <=> Enzyme N6-(dihydrolipoyl)lysine. [Lipoyl-carrier protein E2]-N6-octanoyl-L-lysine + [Fe-S] cluster scaffold protein carrying a [4Fe-4S]2+ cluster + 2 S-Adenosyl-L-methionine + 2 Reduced [2Fe-2S] ferredoxin + 8 H+ <=> Enzyme N6-(dihydrolipoyl)lysine + [Fe-S] cluster scaffold protein + 2 Hydrogen sulfide + 4 Fe2+ + 2 L-Methionine + 2 5'-Deoxyadenosine + 2 Oxidized [2Fe-2S] ferredoxin (R12423, EC 2.8.1.8). Catalysed by lipoyl synthase: LIAS.
3. From the substrate of step 1: Octanoyl-[acp] <=> [Glycine cleavage system H]-N6-octanoyl-L-lysine. Reaction R12428 (LIPT2), as in step 1 of module M00883.
4. [Glycine cleavage system H]-N6-octanoyl-L-lysine <=> Dihydrolipoylprotein. Reaction R12424 (LIAS), as in step 2 of module M00883.

## Betaine degradation, bacteria, betaine => pyruvate (module M00975, partly present)
1. Betaine <=> N,N-Dimethylglycine. Reaction R13016. No gene is listed for this step.
2. N,N-Dimethylglycine <=> Sarcosine. Reaction R01565 (DMGDH), as in step 2 of module M00974.
3. Sarcosine <=> Glycine. Sarcosine + H2O + Oxygen <=> Glycine + Formaldehyde + Hydrogen peroxide (R00610, EC 1.5.3.1). Catalysed by sarcosine oxidase / L-pipecolate oxidase: PIPOX (127558900).
4. Glycine <=> L-Serine. Reaction R00945 (SHMT2), as in step 1 of module M00141.
5. L-Serine <=> Pyruvate. L-Serine <=> Pyruvate + Ammonia (R00220, EC 4.3.1.17, 4.3.1.19). Catalysed by threonine dehydratase: 127546963; L-serine/L-threonine ammonia-lyase: SDS (127545504), SDSL (127545506).

## Inositol phosphate metabolism, PI=> PIP2 => Ins(1,4,5)P3 => Ins(1,3,4,5)P4 (module M00130, partly present)
1. 1-Phosphatidyl-D-myo-inositol <=> 1-Phosphatidyl-1D-myo-inositol 4-phosphate. ATP + 1-Phosphatidyl-D-myo-inositol <=> ADP + 1-Phosphatidyl-1D-myo-inositol 4-phosphate (R03361, EC 2.7.1.67). Catalysed by phosphatidylinositol 4-kinase A: PI4KA (127545780); phosphatidylinositol 4-kinase type 2: PI4K2B (127539986), PI4K2A (127551756); phosphatidylinositol 4-kinase B: PI4KB (127559078).
2. 1-Phosphatidyl-1D-myo-inositol 4-phosphate <=> 1-Phosphatidyl-D-myo-inositol 4,5-bisphosphate. ATP + 1-Phosphatidyl-1D-myo-inositol 4-phosphate <=> ADP + 1-Phosphatidyl-D-myo-inositol 4,5-bisphosphate (R03469, EC 2.7.1.68). Catalysed by 1-phosphatidylinositol-4-phosphate 5-kinase: PIP5K1B (127538195), PIP5K1C (127544975), 127561231; phosphatidylinositol-4-phosphate 5-kinase-like protein 1: PIP5KL1 (127550834).
3. 1-Phosphatidyl-D-myo-inositol 4,5-bisphosphate <=> D-myo-Inositol 1,4,5-trisphosphate. 1-Phosphatidyl-D-myo-inositol 4,5-bisphosphate + H2O <=> D-myo-Inositol 1,4,5-trisphosphate + 1,2-Diacyl-sn-glycerol (R03435, EC 3.1.4.11). Catalysed by phosphatidylinositol phospholipase C, gamma-1: PLCG1 (127550395); phosphatidylinositol phospholipase C, delta: PLCD1 (127549721), PLCD4 (127553102), PLCD3 (127560364); phosphatidylinositol phospholipase C, beta: PLCB3 (127539641), PLCB4 (127548499), PLCB1 (127548500), PLCB2 (127549225); phosphatidylinositol phospholipase C, gamma-2: PLCG2 (127548673); phosphatidylinositol phospholipase C, epsilon: PLCE1 (127551712); phosphatidylinositol phospholipase C, zeta: PLCZ1 (127538660); phosphatidylinositol phospholipase C, eta: PLCH1 (127552808), PLCH2 (127555982).
4. D-myo-Inositol 1,4,5-trisphosphate <=> 1D-myo-Inositol 1,3,4,5-tetrakisphosphate. Reaction R03433. No gene is listed for this step.

## Inositol phosphate metabolism, Ins(1,3,4,5)P4 => Ins(1,3,4)P3 => myo-inositol (module M00131, partly present)
1. 1D-myo-Inositol 1,3,4,5-tetrakisphosphate <=> 1D-myo-Inositol 1,3,4-trisphosphate. 1D-myo-Inositol 1,3,4,5-tetrakisphosphate + H2O <=> 1D-myo-Inositol 1,3,4-trisphosphate + Orthophosphate (R03430, EC 3.1.3.56). Catalysed by inositol polyphosphate 5-phosphatase INPP5A: INPP5A (127552229).
2. 1D-myo-Inositol 1,3,4-trisphosphate <=> D-myo-Inositol 3,4-bisphosphate. 1D-myo-Inositol 1,3,4-trisphosphate + H2O <=> D-myo-Inositol 3,4-bisphosphate + Orthophosphate (R03427, EC 3.1.3.57). Catalysed by inositol polyphosphate 1-phosphatase: INPP1 (127554464).
3. D-myo-Inositol 3,4-bisphosphate <=> 1D-myo-Inositol 3-phosphate. Reaction R04372. No gene is listed for this step.
4. 1D-myo-Inositol 3-phosphate <=> myo-Inositol. 1D-myo-Inositol 3-phosphate + H2O <=> myo-Inositol + Orthophosphate (R01187, EC 3.1.3.25). Catalysed by myo-inositol-1(or 4)-monophosphatase: IMPA2 (127544034).

## C21-Steroid hormone biosynthesis, progesterone => corticosterone/aldosterone (module M00108, partly present)
1. Progesterone <=> 11-Deoxycorticosterone. Progesterone + [Reduced NADPH---hemoprotein reductase] + Oxygen <=> 11-Deoxycorticosterone + [Oxidized NADPH---hemoprotein reductase] + H2O (R02213, EC 1.14.14.16). Catalysed by steroid 21-monooxygenase: 127561099.
2. 11-Deoxycorticosterone <=> Corticosterone. 11-Deoxycorticosterone + 2 Reduced ferredoxin + Oxygen + 2 H+ <=> Corticosterone + 2 Oxidized ferredoxin + H2O (R03851, EC 1.14.15.4). Catalysed by steroid 11beta-monooxygenase: 127544520.
3. Corticosterone <=> 18-Hydroxycorticosterone. Reaction R03262. No gene is listed for this step.
4. 18-Hydroxycorticosterone <=> Aldosterone. Reaction R03263. No gene is listed for this step.

## GABA biosynthesis, eukaryotes, putrescine => GABA (module M00135, partly present)
1. Putrescine <=> N-Acetylputrescine. Reaction R01156. No gene is listed for this step.
2. N-Acetylputrescine <=> N4-Acetylaminobutanal. N-Acetylputrescine + H2O + Oxygen <=> N4-Acetylaminobutanal + Ammonia + Hydrogen peroxide (R04025, EC 1.4.3.4). Catalysed by monoamine oxidase: 127553902, 127553905.
3. N4-Acetylaminobutanal <=> 4-Acetamidobutanoate. N4-Acetylaminobutanal + NAD+ + H2O <=> 4-Acetamidobutanoate + NADH + H+ (R05050, EC 1.2.1.3). Catalysed by aldehyde dehydrogenase (NAD+): ALDH2 (127545479), ALDH16A1 (127556545), ALDH3A2 (127558784), ALDH1B1 (127560856); aldehyde dehydrogenase family 9 member A1: ALDH9A1 (127562963); aldehyde dehydrogenase family 7 member A1: ALDH7A1.
4. 4-Acetamidobutanoate <=> 4-Aminobutanoate. Reaction R01987. No gene is listed for this step.

## Further reactions
Obtusifoliol <=> 4alpha-Methyl-5alpha-ergosta-8,14,24(28)-trien-3beta-ol. Obtusifoliol + 3 [Reduced NADPH---hemoprotein reductase] + 3 Oxygen <=> 4alpha-Methyl-5alpha-ergosta-8,14,24(28)-trien-3beta-ol + Formate + 3 [Oxidized NADPH---hemoprotein reductase] + 4 H2O (R05731, EC 1.14.14.154). Catalysed by sterol 14alpha-demethylase: 127564782.
4alpha-Methyl-5alpha-ergosta-8,14,24(28)-trien-3beta-ol <=> 4alpha-Methylfecosterol. 4alpha-Methyl-5alpha-ergosta-8,14,24(28)-trien-3beta-ol + NADPH + H+ <=> 4alpha-Methylfecosterol + NADP+ (R07483, EC 1.3.1.70). Catalysed by Delta14-sterol reductase: TM7SF2.
4alpha-Methylfecosterol <=> 24-Methylenelophenol (R07484, EC 5.3.3.5). Catalysed by cholestenol Delta-isomerase: EBP.
5-Dehydroavenasterol <=> Isofucosterol (R07487, EC 1.3.1.21). Catalysed by 7-dehydrocholesterol reductase: DHCR7.
Isofucosterol <=> beta-Sitosterol. Isofucosterol + NADPH + H+ <=> beta-Sitosterol + NADP+ (R07488, EC 1.3.1.-). Catalysed by Delta24-sterol reductase: DHCR24.
5-Dehydroepisterol <=> 24-Methylenecholesterol (R07492, EC 1.3.1.21). Catalysed by 7-dehydrocholesterol reductase: DHCR7.
24-Methylenecholesterol <=> Campesterol. 24-Methylenecholesterol + NADPH + H+ <=> Campesterol + NADP+ (R07493, EC 1.3.1.-). Catalysed by Delta24-sterol reductase: DHCR24.
(3S)-Citramalyl-CoA <=> Acetyl-CoA + Pyruvate (R00237, EC 4.1.3.25). Catalysed by (S)-citramalyl-CoA lyase: CLYBL (127553405).
OPC8-CoA <=> trans-2-Enoyl-OPC8-CoA. OPC8-CoA + FAD <=> trans-2-Enoyl-OPC8-CoA + FADH2 (R07888, EC 1.3.3.6). Catalysed by acyl-CoA oxidase: ACOX3, ACOX1.
3-Oxo-OPC8-CoA <=> OPC6-CoA. OPC6-CoA + Acetyl-CoA <=> CoA + 3-Oxo-OPC8-CoA (R07891, EC 2.3.1.16). Catalysed by acetyl-CoA acyltransferase 1: ACAA1.
OPC6-CoA <=> trans-2-Enoyl-OPC6-CoA. OPC6-CoA + FAD <=> trans-2-Enoyl-OPC6-CoA + FADH2 (R07892, EC 1.3.3.6). Catalysed by acyl-CoA oxidase: ACOX3, ACOX1.
3-Oxo-OPC6-CoA <=> OPC4-CoA. OPC4-CoA + Acetyl-CoA <=> CoA + 3-Oxo-OPC6-CoA (R07895, EC 2.3.1.16). Catalysed by acetyl-CoA acyltransferase 1: ACAA1.
OPC4-CoA <=> trans-2-Enoyl-OPC4-CoA. OPC4-CoA + FAD <=> trans-2-Enoyl-OPC4-CoA + FADH2 (R07896, EC 1.3.3.6). Catalysed by acyl-CoA oxidase: ACOX3, ACOX1.
3-Oxo-OPC4-CoA <=> (+)-7-Isojasmonic acid CoA. (+)-7-Isojasmonic acid CoA + Acetyl-CoA <=> CoA + 3-Oxo-OPC4-CoA (R07899, EC 2.3.1.16). Catalysed by acetyl-CoA acyltransferase 1: ACAA1.
Pyruvate <=> Oxaloacetate. ATP + Pyruvate + HCO3- <=> ADP + Orthophosphate + Oxaloacetate (R00344, EC 6.4.1.1). Catalysed by pyruvate carboxylase: PC (127541890).
Citrate <=> Acetyl-CoA. ATP + Citrate + CoA <=> ADP + Orthophosphate + Acetyl-CoA + Oxaloacetate (R00352, EC 2.3.3.8). Catalysed by ATP citrate (pro-S)-lyase: ACLY (127560139).
(2S)-Ethylmalonyl-CoA <=> (2R)-Ethylmalonyl-CoA (R09979, EC 5.1.99.1). Catalysed by methylmalonyl-CoA/ethylmalonyl-CoA epimerase: MCEE.
2-Oxoglutarate <=> L-Glutamate. L-Glutamate + NADP+ + H2O <=> 2-Oxoglutarate + Ammonia + NADPH + H+ (R00248, EC 1.4.1.3). Catalysed by glutamate dehydrogenase (NAD(P)+): GLUD1 (127551786).
D-Erythrose 4-phosphate + Glycerone phosphate <=> Sedoheptulose 1,7-bisphosphate. Sedoheptulose 1,7-bisphosphate <=> Glycerone phosphate + D-Erythrose 4-phosphate (R01829, EC 4.1.2.13). Catalysed by fructose-bisphosphate aldolase, class I: 127539483, 127542881, 127552967, ALDOB, ALDOA, ALDOC.
3-Methyl-2-oxobutanoic acid <=> L-Valine. L-Valine + 2-Oxoglutarate <=> 3-Methyl-2-oxobutanoic acid + L-Glutamate (R01214, EC 2.6.1.42). Catalysed by branched-chain amino acid aminotransferase: BCAT1.
(S)-3-Methyl-2-oxopentanoic acid <=> L-Isoleucine. L-Isoleucine + 2-Oxoglutarate <=> (S)-3-Methyl-2-oxopentanoic acid + L-Glutamate (R02199, EC 2.6.1.42). Catalysed by branched-chain amino acid aminotransferase: BCAT1.
D-Glycerate <=> 2-Phospho-D-glycerate. D-Glycerate + ATP <=> 2-Phospho-D-glycerate + ADP (R08572, EC 2.7.1.165). Catalysed by glycerate 2-kinase: GLYCTK (127554026).
Malonyl-[acp] methyl ester <=> 3-Ketoglutaryl-[acp] methyl ester. Malonyl-[acp] methyl ester + Malonyl-[acyl-carrier protein] <=> 3-Ketoglutaryl-[acp] methyl ester + CO2 + Acyl-carrier protein (R10115, EC 2.3.1.179). Catalysed by 3-oxoacyl-[acyl-carrier-protein] synthase II: OXSM.
Glutaryl-[acp] methyl ester <=> 3-Ketopimeloyl-[acp] methyl ester. Glutaryl-[acp] methyl ester + Malonyl-[acyl-carrier protein] <=> 3-Ketopimeloyl-[acp] methyl ester + CO2 + Acyl-carrier protein (R10119, EC 2.3.1.179). Catalysed by 3-oxoacyl-[acyl-carrier-protein] synthase II: OXSM.
Dodecanoyl-[acyl-carrier protein] <=> Dodecanoic acid. Dodecanoyl-[acyl-carrier protein] + H2O <=> Acyl-carrier protein + Dodecanoic acid (R04014, EC 3.1.2.21). Catalysed by medium-chain acyl-[acyl-carrier-protein] hydrolase: OLAH (127564857).
Uridine <=> alpha-D-Ribose 1-phosphate. Uridine + Orthophosphate <=> Uracil + alpha-D-Ribose 1-phosphate (R01876, EC 2.4.2.3). Catalysed by uridine phosphorylase: UPP1 (127553592), UPP2 (127554636).
Riboflavin <=> FMN. ATP + Riboflavin <=> ADP + FMN (R00549, EC 2.7.1.26). Catalysed by riboflavin kinase: 127549732, RFK (127562685).
FMN <=> FAD. ATP + FMN <=> Diphosphate + FAD (R00161, EC 2.7.7.2). Catalysed by FAD synthetase: FLAD1 (127559838).
5-Methoxy-2-methyl-3-(all-trans-polyprenyl)benzene-1,4-diol <=> 3-Demethylubiquinol. 5-Methoxy-2-methyl-3-(all-trans-polyprenyl)benzene-1,4-diol + Reduced acceptor + Oxygen <=> 3-Demethylubiquinol + Acceptor + H2O (R12067, EC 1.14.99.60). Catalysed by 3-demethoxyubiquinol 3-hydroxylase: COQ7.
L-Cystathionine <=> L-Homocysteine. L-Cystathionine + H2O <=> L-Homocysteine + Ammonia + Pyruvate (R01286, EC 4.4.1.13). Catalysed by kynurenine---oxoglutarate transaminase / cysteine-S-conjugate beta-lyase / glutamine---phenylpyruvate transaminase: KYAT1 (127550865), KYAT3 (127563100).
L-Homocysteine <=> L-Methionine. 5-Methyltetrahydrofolate + L-Homocysteine <=> Tetrahydrofolate + L-Methionine (R00946, EC 2.1.1.13). Catalysed by 5-methyltetrahydrofolate--homocysteine methyltransferase: MTR (127559624).
Cob(II)yrinate a,c diamide <=> Adenosyl cobyrinate a,c diamide. 2 ATP + 2 Cob(II)yrinate a,c diamide + [Reduced NADPH---hemoprotein reductase] <=> 2 Triphosphate + 2 Adenosyl cobyrinate a,c diamide + [Oxidized NADPH---hemoprotein reductase] (R12184, EC 2.5.1.17). Catalysed by cob(I)alamin adenosyltransferase: MMAB (127545601).
5-Carboxy-2-pentenoyl-CoA <=> (3S)-3-Hydroxyadipyl-CoA. 5-Carboxy-2-pentenoyl-CoA + H2O <=> (3S)-3-Hydroxyadipyl-CoA (R06942, EC 4.2.1.17). Catalysed by enoyl-CoA hydratase / 3-hydroxyacyl-CoA dehydrogenase / 3,2-trans-enoyl-CoA isomerase: EHHADH; enoyl-CoA hydratase / long-chain 3-hydroxyacyl-CoA dehydrogenase: HADHA.
(3S)-3-Hydroxyadipyl-CoA <=> 3-Oxoadipyl-CoA. (3S)-3-Hydroxyadipyl-CoA + NAD+ <=> 3-Oxoadipyl-CoA + NADH + H+ (R06941, EC 1.1.1.35). Catalysed by 3-hydroxyacyl-CoA dehydrogenase: HADH; enoyl-CoA hydratase / 3-hydroxyacyl-CoA dehydrogenase / 3,2-trans-enoyl-CoA isomerase: EHHADH.
Coproporphyrinogen III <=> Coproporphyrin III. Coproporphyrinogen III + 3 Oxygen <=> Coproporphyrin III + 3 Hydrogen peroxide (R04178, EC 1.3.3.15). Catalysed by protoporphyrinogen/coproporphyrinogen III oxidase: PPOX.
Coproporphyrin III <=> Fe-coproporphyrin III. Fe-coproporphyrin III + 2 H+ <=> Coproporphyrin III + Fe2+ (R11329, EC 4.99.1.9). Catalysed by protoporphyrin/coproporphyrin ferrochelatase: FECH.
D-Fructose 6-phosphate <=> D-Mannose 6-phosphate. D-Mannose 6-phosphate <=> D-Fructose 6-phosphate (R00772, EC 5.3.1.8). Catalysed by mannose-6-phosphate isomerase: MPI (127551974).
L-Galactose <=> L-Galactono-1,4-lactone. L-Galactose + NAD+ <=> L-Galactono-1,4-lactone + NADH + H+ (R07675, EC 1.1.1.122). Catalysed by D-threo-aldose 1-dehydrogenase: HSD17B14 (127556573).
Oxaloacetate <=> L-Aspartate. L-Aspartate + 2-Oxoglutarate <=> Oxaloacetate + L-Glutamate (R00355, EC 2.6.1.1). Catalysed by aspartate aminotransferase, cytoplasmic: GOT1, GOT1L1; aspartate aminotransferase, mitochondrial: GOT2.
Pyruvate <=> L-Alanine. L-Alanine + 2-Oxoglutarate <=> Pyruvate + L-Glutamate (R00258, EC 2.6.1.2). Catalysed by alanine transaminase: GPT (127544584).
Glycine <=> 5-Aminolevulinate. Succinyl-CoA + Glycine <=> 5-Aminolevulinate + CoA + CO2 (R00830, EC 2.3.1.37). Catalysed by 5-aminolevulinate synthase: ALAS2 (127542475), ALAS1 (127554020).
L-Glutamate <=> N-Acetyl-L-glutamate. Acetyl-CoA + L-Glutamate <=> CoA + N-Acetyl-L-glutamate (R00259, EC 2.3.1.1). Catalysed by N-acetylglutamate synthase: NAGS (127560330).
7,8-Dihydroneopterin 3'-triphosphate <=> 6-Carboxy-5,6,7,8-tetrahydropterin. 7,8-Dihydroneopterin 3'-triphosphate + H2O <=> 6-Carboxy-5,6,7,8-tetrahydropterin + Acetaldehyde + Triphosphate (R09959, EC 4.1.2.50). Catalysed by 6-pyruvoyltetrahydropterin/6-carboxytetrahydropterin synthase: PTS.
Acetate <=> Acetyl-CoA. ATP + Acetate + CoA <=> AMP + Diphosphate + Acetyl-CoA (R00235, EC 6.2.1.1). Catalysed by acetyl-CoA synthetase: ACSS1 (127548417), ACSS2 (127550345).
2-Oxo-3-hydroxy-4-phosphobutanoate <=> O-Phospho-4-hydroxy-L-threonine. O-Phospho-4-hydroxy-L-threonine + 2-Oxoglutarate <=> 2-Oxo-3-hydroxy-4-phosphobutanoate + L-Glutamate (R05085, EC 2.6.1.52). Catalysed by phosphoserine aminotransferase: PSAT1.
Pyridoxine phosphate <=> Pyridoxal phosphate. Pyridoxine phosphate + Oxygen <=> Hydrogen peroxide + Pyridoxal phosphate (R00278, EC 1.4.3.5). Catalysed by pyridoxamine 5'-phosphate oxidase: PNPO (127560263).
Thiamin monophosphate <=> Thiamine. Thiamin monophosphate + H2O <=> Thiamine + Orthophosphate (R02135, EC 3.1.3.1, 3.1.3.2). Catalysed by alkaline phosphatase: ALPL, ALPI; low molecular weight phosphotyrosine protein phosphatase: ACP1 (127548571).
Thiamine <=> Thiamin diphosphate. ATP + Thiamine <=> AMP + Thiamin diphosphate (R00619, EC 2.7.6.2). Catalysed by thiamine pyrophosphokinase: TPK1 (127538151).
L-Tryptophan <=> Tryptamine. L-Tryptophan <=> Tryptamine + CO2 (R00685, EC 4.1.1.105, 4.1.1.28). Catalysed by aromatic-L-amino-acid/L-tryptophan decarboxylase: DDC.
2-trans,6-trans-Farnesal <=> Farnesoic acid. 2-trans,6-trans-Farnesal + NAD+ + H2O <=> Farnesoic acid + NADH + H+ (R08146, EC 1.2.1.3). Catalysed by aldehyde dehydrogenase (NAD+): ALDH2, ALDH16A1, ALDH3A2, ALDH1B1.
L-Threonine <=> 2-Oxobutanoate. L-Threonine <=> 2-Oxobutanoate + Ammonia (R00996, EC 4.3.1.19). Catalysed by threonine dehydratase: 127546963; L-serine/L-threonine ammonia-lyase: SDS, SDSL.
L-Cystathionine <=> L-Cysteine. L-Cystathionine + H2O <=> L-Cysteine + Ammonia + 2-Oxobutanoate (R01001, EC 4.4.1.1). Catalysed by cystathionine gamma-lyase: CTH (127563164).
L-Tyrosine <=> Tyramine. L-Tyrosine <=> Tyramine + CO2 (R00736, EC 4.1.1.28). Catalysed by aromatic-L-amino-acid/L-tryptophan decarboxylase: DDC.
Ammonia <=> L-Glutamine. ATP + L-Glutamate + Ammonia <=> ADP + Orthophosphate + L-Glutamine (R00253, EC 6.3.1.2). Catalysed by glutamine synthetase: GLUL (127562827).
(2R)-3-Sulfolactate <=> 3-Sulfopyruvate. (2R)-3-Sulfolactate + NAD+ <=> 3-Sulfopyruvate + NADH + H+ (R07136, EC 1.1.1.37). Catalysed by malate dehydrogenase: MDH1; malate dehydrogenase: MDH2.
N-Acetylornithine <=> L-Ornithine. N-Acetylornithine + H2O <=> Acetate + L-Ornithine (R00669, EC 3.5.1.14). Catalysed by aminoacylase: ACY1 (127554144).
L-Aspartate <=> beta-Alanine. L-Aspartate <=> beta-Alanine + CO2 (R00489, EC 4.1.1.11, 4.1.1.15). Catalysed by glutamate decarboxylase: 127546359, GAD1, GAD2; sulfinoalanine decarboxylase / aspartate 1-decarboxylase: GADL1 (127538006), CSAD (127564271).
Acetoacetate <=> (R)-3-Hydroxybutanoate. (R)-3-Hydroxybutanoate + NAD+ <=> Acetoacetate + NADH + H+ (R01361, EC 1.1.1.30). Catalysed by 3-hydroxybutyrate dehydrogenase: BDH1 (127558292).
Spermine <=> 3-Aminopropanal. Spermine + Oxygen + H2O <=> Spermidine + 3-Aminopropanal + Hydrogen peroxide (R09076, EC 1.5.3.16). Catalysed by spermine oxidase: SMOX (127547420).
3-Aminopropanal <=> beta-Alanine. 3-Aminopropanal + NAD+ + H2O <=> beta-Alanine + NADH + H+ (R00904, EC 1.2.1.3, 1.2.1.5). Catalysed by aldehyde dehydrogenase (NAD+): ALDH2, ALDH16A1, ALDH3A2, ALDH1B1; aldehyde dehydrogenase (NAD(P)+): ALDH3B1 (127542054), 127542135, 127558786; aldehyde dehydrogenase family 9 member A1: ALDH9A1; aldehyde dehydrogenase family 7 member A1: ALDH7A1.
Caffeine <=> 1,7-Dimethylxanthine. Caffeine + NADPH + Oxygen + H+ <=> 1,7-Dimethylxanthine + NADP+ + Formaldehyde + H2O (R07939, EC 1.14.14.1). Catalysed by cytochrome P450 family 1 subfamily A2: 127551978.
dTDP-glucose <=> dTDP-4-oxo-6-deoxy-D-glucose. dTDP-glucose <=> dTDP-4-oxo-6-deoxy-D-glucose + H2O (R06513, EC 4.2.1.46). Catalysed by dTDP-glucose 4,6-dehydratase: TGDS (127553371).
Glycerone <=> Glycerone phosphate. ATP + Glycerone <=> ADP + Glycerone phosphate (R01011, EC 2.7.1.29). Catalysed by triose/dihydroxyacetone kinase / FAD-AMP lyase (cyclizing): TKFC (127539826).
L-Arginine <=> Agmatine. L-Arginine <=> Agmatine + CO2 (R00566, EC 4.1.1.19). Catalysed by arginine decarboxylase: AZIN2 (127555529).
(S)-Malate <=> Pyruvate + CO2. (S)-Malate + NADP+ <=> Pyruvate + CO2 + NADPH + H+ (R00216, EC 1.1.1.40). Catalysed by malate dehydrogenase (oxaloacetate-decarboxylating)(NADP+): ME3 (127555158), ME1 (127561956).
2,5-Dioxopentanoate <=> 2-Oxoglutarate. 2,5-Dioxopentanoate + NADP+ + H2O <=> 2-Oxoglutarate + NADPH + H+ (R00264, EC 1.2.1.3). Catalysed by aldehyde dehydrogenase (NAD+): ALDH2, ALDH16A1, ALDH3A2, ALDH1B1.
L-Ornithine <=> L-Glutamate 5-semialdehyde. L-Ornithine + 2-Oxoglutarate <=> L-Glutamate 5-semialdehyde + L-Glutamate (R00667, EC 2.6.1.13). Catalysed by ornithine--oxo-acid transaminase: OAT (127552176).
Phenylpyruvate <=> L-Phenylalanine. L-Phenylalanine + 2-Oxoglutarate <=> Phenylpyruvate + L-Glutamate (R00694, EC 2.6.1.1, 2.6.1.5). Catalysed by tyrosine aminotransferase: TAT; aspartate aminotransferase, cytoplasmic: GOT1, GOT1L1; aspartate aminotransferase, mitochondrial: GOT2.
alpha-D-Glucose 6-phosphate <=> D-Glucose 1-phosphate. D-Glucose 1-phosphate <=> alpha-D-Glucose 6-phosphate (R00959, EC 5.4.2.2). Catalysed by phosphoglucomutase: PGM1; phosphoglucomutase / phosphopentomutase: PGM2 (127540045).
Phosphatidylserine <=> Phosphatidylethanolamine. Phosphatidylserine <=> Phosphatidylethanolamine + CO2 (R02055, EC 4.1.1.65). Catalysed by phosphatidylserine decarboxylase: PISD (127545711).
D-Mannose 6-phosphate <=> 3-Deoxy-D-glycero-D-galacto-non-2-ulopyranosonate 9-phosphate. Phosphoenolpyruvate + D-Mannose 6-phosphate + H2O <=> 3-Deoxy-D-glycero-D-galacto-non-2-ulopyranosonate 9-phosphate + Orthophosphate (R11439, EC 2.5.1.132). Catalysed by sialic acid synthase: NANS.
3-Deoxy-D-glycero-D-galacto-non-2-ulopyranosonate <=> CMP-3-deoxy-D-glycero-D-galacto-non-2-ulopyranosonate. CTP + 3-Deoxy-D-glycero-D-galacto-non-2-ulopyranosonate <=> Diphosphate + CMP-3-deoxy-D-glycero-D-galacto-non-2-ulopyranosonate (R11441, EC 2.7.7.92). Catalysed by N-acylneuraminate/3-deoxy-D-glycero-D-galacto-nononate cytidylyltransferase: CMAS.
UDP-glucuronate <=> UDP-D-xylose. UDP-glucuronate <=> UDP-D-xylose + CO2 (R01384, EC 4.1.1.35). Catalysed by UDP-glucuronate decarboxylase: UXS1 (127553526).
myo-Inositol <=> D-Glucuronate. myo-Inositol + Oxygen <=> D-Glucuronate + H2O (R01184, EC 1.13.99.1). Catalysed by inositol oxygenase: MIOX (127538824).
N-Acetyl-D-glucosamine <=> N-Acetyl-D-glucosamine 6-phosphate. ATP + N-Acetyl-D-glucosamine <=> ADP + N-Acetyl-D-glucosamine 6-phosphate (R01201, EC 2.7.1.59). Catalysed by N-acetylglucosamine kinase: NAGK (127547400).
Sphingosine 1-phosphate <=> Ethanolamine phosphate. Sphingosine 1-phosphate <=> Ethanolamine phosphate + Hexadecenal (R06516, EC 4.1.2.27). Catalysed by sphinganine-1-phosphate aldolase: SGPL1 (127551957).
Lc3Cer <=> Paragloboside. UDP-D-galactose + Lc3Cer <=> UDP + Paragloboside (R05977, EC 2.4.1.275, 2.4.1.-). Catalysed by beta-1,4-galactosyltransferase 1: B4GALT1; beta-1,4-galactosyltransferase 2: B4GALT2; beta-1,4-galactosyltransferase 3: 127558204, B4GALT3; beta-1,4-galactosyltransferase 4: B4GALT4 (127554104).
Hexadecanoic acid <=> Palmitoyl-CoA. ATP + Hexadecanoic acid + CoA <=> AMP + Palmitoyl-CoA + Diphosphate (R01280, EC 6.2.1.3). Catalysed by long-chain-fatty-acid---CoA ligase: ACSL1 (127541130), ACSL4 (127542541), 127546274, ACSL6 (127549837), ACSL5 (127551584), ACSL3 (127553051); long-chain-fatty-acid---CoA ligase: 127544884, ACSBG2 (127544886), ACSBG1 (127552044).
Ubiquinone + NADH + H+ => Ubiquinol + NAD+. Ubiquinone + NADH + H+ + 4 H+ <=> Ubiquinol + NAD+ + 4 H+ (R11945, EC 7.1.1.2). Catalysed by NADH-ubiquinone oxidoreductase chain 1: ND1 (65342071); NADH-ubiquinone oxidoreductase chain 2: ND2 (65342074); NADH-ubiquinone oxidoreductase chain 3: ND3 (65342083); NADH-ubiquinone oxidoreductase chain 4: ND4 (65342061); NADH-ubiquinone oxidoreductase chain 4L: ND4L (65342084); NADH-ubiquinone oxidoreductase chain 5: ND5 (65342087); NADH-ubiquinone oxidoreductase chain 6: ND6 (65342063); NADH dehydrogenase (ubiquinone) Fe-S protein 1: NDUFS1 (127553190); NADH dehydrogenase (ubiquinone) Fe-S protein 2: NDUFS2 (127562486); NADH dehydrogenase (ubiquinone) Fe-S protein 3: NDUFS3 (127540474); NADH dehydrogenase (ubiquinone) Fe-S protein 7: NDUFS7 (127545117); NADH dehydrogenase (ubiquinone) Fe-S protein 8: NDUFS8 (127542056); NADH dehydrogenase (ubiquinone) flavoprotein 1: NDUFV1 (127539745); NADH dehydrogenase (ubiquinone) flavoprotein 2: NDUFV2 (127544020).
Ubiquinone + Succinate <=> Ubiquinol + Fumarate (R13223, EC 1.3.5.1). Catalysed by succinate dehydrogenase (ubiquinone) flavoprotein subunit: SDHA; succinate dehydrogenase (ubiquinone) iron-sulfur subunit: SDHB.
D-Ribose 5-phosphate <=> 5-Phospho-alpha-D-ribose 1-diphosphate. ATP + D-Ribose 5-phosphate <=> AMP + 5-Phospho-alpha-D-ribose 1-diphosphate (R01049, EC 2.7.6.1). Catalysed by ribose-phosphate pyrophosphokinase: 127542486, PRPS2 (127553641).
(Glc)3 (GlcNAc)2 (Man)9 (PP-Dol)1 + Protein asparagine <=> Dolichyl diphosphate + (Glc)3 (GlcNAc)2 (Man)9 (Asn)1. Protein asparagine + G00008 <=> Dolichyl diphosphate + G00009 (R05976, EC 2.4.99.18). Catalysed by dolichyl-diphosphooligosaccharide---protein glycosyltransferase subunit 4: OST4 (127548754); dolichyl-diphosphooligosaccharide---protein glycosyltransferase: STT3B (127538971), STT3A (127554846); dolichyl-diphosphooligosaccharide---protein glycosyltransferase subunit 1 (ribophorin I): RPN1 (127553015); dolichyl-diphosphooligosaccharide---protein glycosyltransferase subunit 2 (ribophorin II): RPN2 (127550411); dolichyl-diphosphooligosaccharide---protein glycosyltransferase subunit DAD1/OST2: DAD1 (127551028); dolichyl-diphosphooligosaccharide---protein glycosyltransferase subunit DDOST/WBP1: DDOST (127555758).
ADP + Orthophosphate <=> ATP + H2O. ATP + H2O <=> ADP + Orthophosphate (R00086, EC 3.6.1.15, 3.6.1.5, 3.6.1.-). Catalysed by adenosinetriphosphatase: ENTPD2 (127549110); apyrase: 127549065, ENTPD8 (127549100), ENTPD1 (127551728), ENTPD3 (127564636); nucleoside-triphosphatase: NTPCR (127559655).
Malonyl-[acyl-carrier protein] + Hexadecanoyl-[acp] <=> 3-Oxostearoyl-[acp]. Hexadecanoyl-[acp] + Malonyl-[acyl-carrier protein] <=> 3-Oxostearoyl-[acp] + Acyl-carrier protein + CO2 (R07762, EC 2.3.1.179, 2.3.1.199). Catalysed by 3-oxoacyl-[acyl-carrier-protein] synthase II: OXSM; elongation of very long chain fatty acids protein 6: ELOVL6 (127540421).
Octanoyl-[acp] <=> Octanoic acid. Octanoyl-[acp] + H2O <=> Acyl-carrier protein + Octanoic acid (R08157, EC 3.1.2.21). Catalysed by medium-chain acyl-[acyl-carrier-protein] hydrolase: OLAH.
Decanoyl-[acp] <=> Decanoic acid. Decanoyl-[acp] + H2O <=> Acyl-carrier protein + Decanoic acid (R08158, EC 3.1.2.21). Catalysed by medium-chain acyl-[acyl-carrier-protein] hydrolase: OLAH.
Tetradecanoyl-[acp] <=> Tetradecanoic acid. Tetradecanoyl-[acp] + H2O <=> Acyl-carrier protein + Tetradecanoic acid (R08159, EC 3.1.2.14). Catalysed by fatty acid synthase, animal type: FASN.
Hexadecanoyl-[acp] <=> Hexadecanoic acid. Hexadecanoyl-[acp] + H2O <=> Acyl-carrier protein + Hexadecanoic acid (R01706, EC 2.3.1.85). Catalysed by fatty acid synthase, animal type: FASN.
Hexadecanoic acid <=> Palmitoyl-CoA. Palmitoyl-CoA + H2O <=> CoA + Hexadecanoic acid (R01274, EC 3.1.2.2). Catalysed by acyl-coenzyme A thioesterase 1/2/4: 127549516, 127549525; acyl-coenzyme A thioesterase 7: ACOT7 (127555938).
Palmitoyl-CoA + Retinol <=> CoA + Retinyl palmitate (R02367, EC 2.3.1.76). Catalysed by diacylglycerol O-acyltransferase 1: DGAT1; diacylglycerol O-acyltransferase 2-like protein 4: AWAT2 (127542301).
Links Retinyl palmitate and Hexadecanoic acid + Retinol. Retinyl palmitate + H2O <=> Retinol + Hexadecanoic acid (R02368, EC 3.1.1.-). Catalysed by patatin-like phospholipase domain-containing protein 4: PNPLA4 (127553659).
Retinol <=> Retinal. Retinol + NAD+ <=> Retinal + NADH + H+ (R02124, EC 1.1.1.1, 1.1.1.105). Catalysed by S-(hydroxymethyl)glutathione dehydrogenase / alcohol dehydrogenase: 127541245; retinol dehydrogenase / 3alpha-hydroxysteroid dehydrogenase: DHRS9; retinol dehydrogenase 16: RDH16 (127539158); 17beta-estradiol 17-dehydrogenase / all-trans-retinol dehydrogenase (NAD+) / 3alpha(17beta)-hydroxysteroid dehydrogenase (NAD+): 127539058; alcohol dehydrogenase 1/7: 127541241, 127541243, 127541244, 127541246; all-trans-retinol dehydrogenase (NAD+): 127543850; dehydrogenase/reductase SDR family member 7C: DHRS7C (127560719).
Retinal <=> beta-Carotene. beta-Carotene + Oxygen <=> 2 Retinal (R00032, EC 1.13.11.63). Catalysed by beta-carotene 15,15'-dioxygenase: BCO1 (127548668).
Retinoate <=> all-trans-4-Hydroxyretinoic acid. Retinoate + [Reduced NADPH---hemoprotein reductase] + Oxygen <=> all-trans-4-Hydroxyretinoic acid + [Oxidized NADPH---hemoprotein reductase] + H2O (R08392, EC 1.14.14.1, 1.14.14.-). Catalysed by cytochrome P450 family 1 subfamily A1: 127551979; cytochrome P450 family 1 subfamily A2: 127551978; cytochrome P450 family 2 subfamily S1: 127556224; cytochrome P450 family 2 subfamily W1: 127545182; cytochrome P450 family 26 subfamily A: 127551698; cytochrome P450 family 26 subfamily C: 127551699; cytochrome P450 family 2 subfamily B6: 127556219.
Retinal <=> Retinoate. Retinal + Oxygen + H2O <=> Retinoate + Hydrogen peroxide (R02125, EC 1.2.3.1). Catalysed by aldehyde oxidase: 127554414, 127554416, 127557040, 127557273.
Links Retinol and Retinyl ester. Acyl-CoA + Retinol <=> CoA + Retinyl ester (R02366, EC 2.3.1.76). Catalysed by diacylglycerol O-acyltransferase 1: DGAT1; diacylglycerol O-acyltransferase 2-like protein 4: AWAT2.
Links Retinyl ester and 11-cis-Retinol. Retinyl ester + H2O <=> 11-cis-Retinol + Fatty acid (R08388, EC 3.1.1.64). Catalysed by retinoid isomerohydrolase / lutein isomerase: RPE65 (127563172).
11-cis-Retinol <=> 11-cis-Retinyl palmitate. Palmitoyl-CoA + 11-cis-Retinol <=> CoA + 11-cis-Retinyl palmitate (R08381, EC 2.3.1.76). Catalysed by diacylglycerol O-acyltransferase 1: DGAT1.
11-cis-Retinol <=> 11-cis-Retinyl palmitate. Palmitoylphosphatidylcholine + 11-cis-Retinol <=> 11-cis-Retinyl palmitate + 2-Acyl-sn-glycero-3-phosphocholine (R08389, EC 2.3.1.135). Catalysed by phosphatidylcholine-retinol O-acyltransferase: LRAT (127540065).
Retinol <=> Retinal. Retinol + NADP+ <=> Retinal + NADPH + H+ (R08379, EC 1.1.1.300, 1.1.1.-). Catalysed by short-chain dehydrogenase/reductase 3: DHRS3 (127555853); dehydrogenase/reductase SDR family member 4: 127551069; retinol dehydrogenase 10: RDH10 (127543765); retinol dehydrogenase 11: 127549659; retinol dehydrogenase 12: RDH12 (127549662); retinol dehydrogenase 13: RDH13 (127556691).
Links Retinol and Retinyl ester. Phosphatidylcholine + Retinol <=> 2-Acyl-sn-glycero-3-phosphocholine + Retinyl ester (R08387, EC 2.3.1.135). Catalysed by phosphatidylcholine-retinol O-acyltransferase: LRAT.
CoA <=> Acyl-carrier protein. CoA + Apo-[acyl-carrier protein] <=> Adenosine 3',5'-bisphosphate + Acyl-carrier protein (R01625, EC 2.7.8.-). Catalysed by 4'-phosphopantetheinyl transferase: AASDHPPT (127554946).
Pantetheine 4'-phosphate <=> Dephospho-CoA. Dephospho-CoA + H2O <=> Pantetheine 4'-phosphate + AMP (R03036, EC 3.6.1.9). Catalysed by ectonucleotide pyrophosphatase/phosphodiesterase family member 1/3: ENPP1 (127562211), ENPP3 (127562213).
Acetyl-CoA <=> Malonyl-CoA. Malonyl-CoA <=> Acetyl-CoA + CO2 (R00233, EC 4.1.1.9). Catalysed by malonyl-CoA decarboxylase: MLYCD (127548679).
